Transport reactions in Homo sapiens (part 14 of 14)
Subsystem of model (SysBioChalmers/EnzymeConstrained_humanModels), a genome-scale metabolic model of Homo sapiens. It holds 2653 reactions and 556 genes.

2532. Release of B12 by SIMPle Diffusion
   cobamide-coenzyme [cytosol] → cobamide-coenzyme [extracellular]

2533. Transport of Adenosylcobalamin into the Intestine
   cobamide-coenzyme [extracellular] → cobamide-coenzyme [cytosol]
   Genes: CUBN or AMN

2534. Transport of 1-Docosahexenoylglycerophosphocholine (Delta 4, 7, 10, 13, 16, 19), Sn1-Lpc (22:6), EC 3.6.3.44, 3.6.3.1
   ATP [cytosol] + H2O [cytosol] + 1-Docosahexenoylglycerophosphocholine (Delta 4, 7, 10, 13, 16, 19), Sn1-Lpc (22:6) [cytosol] → ADP [cytosol] + H+ [cytosol] + Pi [cytosol] + 1-Docosahexenoylglycerophosphocholine (Delta 4, 7, 10, 13, 16, 19), Sn1-Lpc (22:6) [extracellular]
   Genes: ABCB4 or ATP8B1 or ATP8B2 or ABCA1 or ATP10A
   Evidence: PMID 9070263, 11355874, 25947375

2535. Transport of 1-Docosahexenoylglycerophosphocholine (Delta 4, 7, 10, 13, 16, 19), Sn1-Lpc (22:6), Vescicular, EC 3.6.3.44, 3.6.3.1
   1-Docosahexenoylglycerophosphocholine (Delta 4, 7, 10, 13, 16, 19), Sn1-Lpc (22:6) [extracellular] → 1-Docosahexenoylglycerophosphocholine (Delta 4, 7, 10, 13, 16, 19), Sn1-Lpc (22:6) [cytosol]
   Evidence: PMID 10856719

2536. Transport of 2-Linoleoylglycerophosphocholine, EC 3.6.3.44, 3.6.3.1
   ATP [cytosol] + H2O [cytosol] + 2-Linoleoylglycerophosphocholine [cytosol] → ADP [cytosol] + H+ [cytosol] + Pi [cytosol] + 2-Linoleoylglycerophosphocholine [extracellular]
   Genes: ABCB4 or ATP8B1 or ATP8B2 or ABCA1 or ATP10A
   Evidence: PMID 9070263, 11355874, 25947375

2537. Transport of 2-Linoleoylglycerophosphocholine, Vescicular
   2-Linoleoylglycerophosphocholine [extracellular] → 2-Linoleoylglycerophosphocholine [cytosol]
   Evidence: PMID 10856719

2538. Transport of 2-Oleoylglycerophosphocholine, EC 3.6.3.44, 3.6.3.1
   ATP [cytosol] + H2O [cytosol] + 2-Oleoylglycerophosphocholine [cytosol] → ADP [cytosol] + H+ [cytosol] + Pi [cytosol] + 2-Oleoylglycerophosphocholine [extracellular]
   Genes: ABCB4 or ATP8B1 or ATP8B2 or ABCA1 or ATP10A
   Evidence: PMID 9070263, 11355874, 25947375

2539. Transport of 2-Oleoylglycerophosphocholine, Vescicular
   2-Oleoylglycerophosphocholine [extracellular] → 2-Oleoylglycerophosphocholine [cytosol]
   Evidence: PMID 10856719

2540. Transport of 2-Stearoylglycerophosphocholine, EC 3.6.3.44, 3.6.3.1
   ATP [cytosol] + H2O [cytosol] + 2-Stearoylglycerophosphocholine [cytosol] → ADP [cytosol] + H+ [cytosol] + Pi [cytosol] + 2-Stearoylglycerophosphocholine [extracellular]
   Genes: ABCB4 or ATP8B1 or ATP8B2 or ABCA1 or ATP10A
   Evidence: PMID 9070263, 11355874, 25947375

2541. Transport of 2-Stearoylglycerophosphocholine, Vescicular
   2-Stearoylglycerophosphocholine [extracellular] → 2-Stearoylglycerophosphocholine [cytosol]
   Evidence: PMID 10856719

2542. Transport of 1-Arachidonoyl-Glycero-3-Phosphocholine, EC 3.6.3.44, 3.6.3.1
   ATP [cytosol] + H2O [cytosol] + 1-Arachidonoyl-Glycero-3-Phosphocholine [cytosol] → ADP [cytosol] + H+ [cytosol] + Pi [cytosol] + 1-Arachidonoyl-Glycero-3-Phosphocholine [extracellular]
   Genes: ABCB4 or ATP8B1 or ATP8B2 or ABCA1 or ATP10A
   Evidence: PMID 9070263, 11355874, 25947375

2543. Transport of 1-Arachidonoyl-Glycero-3-Phosphocholine, Vescicular
   1-Arachidonoyl-Glycero-3-Phosphocholine [extracellular] → 1-Arachidonoyl-Glycero-3-Phosphocholine [cytosol]
   Evidence: PMID 10856719

2544. Transport of 1-Docosahexaenoylglycerophosphocholine, EC 3.6.3.44, 3.6.3.1
   ATP [cytosol] + H2O [cytosol] + 1-Docosahexaenoylglycerophosphocholine [cytosol] → ADP [cytosol] + H+ [cytosol] + Pi [cytosol] + 1-Docosahexaenoylglycerophosphocholine [extracellular]
   Genes: ABCB4 or ATP8B1 or ATP8B2 or ABCA1 or ATP10A
   Evidence: PMID 9070263, 11355874, 25947375

2545. Transport of 1-Docosahexaenoylglycerophosphocholine, Vescicular
   1-Docosahexaenoylglycerophosphocholine [extracellular] → 1-Docosahexaenoylglycerophosphocholine [cytosol]
   Evidence: PMID 10856719

2546. Transport of 1-Eicosadienoylglycerophosphocholine (Delta 11, 14), EC 3.6.3.44, 3.6.3.1
   ATP [cytosol] + H2O [cytosol] + 1-Eicosadienoylglycerophosphocholine (Delta 11,14) [cytosol] → ADP [cytosol] + H+ [cytosol] + Pi [cytosol] + 1-Eicosadienoylglycerophosphocholine (Delta 11,14) [extracellular]
   Genes: ABCB4 or ATP8B1 or ATP8B2 or ABCA1 or ATP10A
   Evidence: PMID 9070263, 11355874, 25947375

2547. Transport of 1-Eicosadienoylglycerophosphocholine (Delta 11, 14), Vescicular
   1-Eicosadienoylglycerophosphocholine (Delta 11,14) [extracellular] → 1-Eicosadienoylglycerophosphocholine (Delta 11,14) [cytosol]
   Evidence: PMID 10856719

2548. Transport of 1-Eicosatrienoylglycerophosphocholine (Delta 11, 14, 17), EC 3.6.3.44, 3.6.3.1
   ATP [cytosol] + H2O [cytosol] + 1-Eicosatrienoylglycerophosphocholine (Delta 11, 14, 17) [cytosol] → ADP [cytosol] + H+ [cytosol] + Pi [cytosol] + 1-Eicosatrienoylglycerophosphocholine (Delta 11, 14, 17) [extracellular]
   Genes: ABCB4 or ATP8B1 or ATP8B2 or ABCA1 or ATP10A
   Evidence: PMID 9070263, 11355874, 25947375

2549. Transport of 1-Eicosatrienoylglycerophosphocholine (Delta 11, 14, 17), Vescicular
   1-Eicosatrienoylglycerophosphocholine (Delta 11, 14, 17) [extracellular] → 1-Eicosatrienoylglycerophosphocholine (Delta 11, 14, 17) [cytosol]
   Evidence: PMID 10856719

2550. Transport of 1-Heptadecanoylglycerophosphocholine, EC 3.6.3.44, 3.6.3.1
   ATP [cytosol] + H2O [cytosol] + 1-Heptadecanoylglycerophosphocholine [cytosol] → ADP [cytosol] + H+ [cytosol] + Pi [cytosol] + 1-Heptadecanoylglycerophosphocholine [extracellular]
   Genes: ABCB4 or ATP8B1 or ATP8B2 or ABCA1 or ATP10A
   Evidence: PMID 9070263, 11355874, 25947375

2551. Transport of 1-Heptadecanoylglycerophosphocholine, Vescicular
   1-Heptadecanoylglycerophosphocholine [extracellular] → 1-Heptadecanoylglycerophosphocholine [cytosol]
   Evidence: PMID 10856719

2552. Transport of 1-Linoleoylglycerophosphocholine (Delta 9, 12), EC 3.6.3.44, 3.6.3.1
   ATP [cytosol] + H2O [cytosol] + 1-Linoleoylglycerophosphocholine (Delta 9,12) [cytosol] → ADP [cytosol] + H+ [cytosol] + Pi [cytosol] + 1-Linoleoylglycerophosphocholine (Delta 9,12) [extracellular]
   Genes: ABCB4 or ATP8B1 or ATP8B2 or ABCA1 or ATP10A
   Evidence: PMID 9070263, 11355874, 25947375

2553. Transport of 1-Linoleoylglycerophosphocholine (Delta 9, 12), Vescicular, EC 3.6.3.44, 3.6.3.1
   1-Linoleoylglycerophosphocholine (Delta 9,12) [extracellular] → 1-Linoleoylglycerophosphocholine (Delta 9,12) [cytosol]
   Evidence: PMID 10856719

2554. Transport of 1-Myristoylglycerophosphocholine, EC 3.6.3.44, 3.6.3.1
   ATP [cytosol] + H2O [cytosol] + 1-Myristoylglycerophosphocholine [cytosol] → ADP [cytosol] + H+ [cytosol] + Pi [cytosol] + 1-Myristoylglycerophosphocholine [extracellular]
   Genes: ABCB4 or ATP8B1 or ATP8B2 or ABCA1 or ATP10A
   Evidence: PMID 9070263, 11355874, 25947375

2555. Transport of 1-Myristoylglycerophosphocholine, Vescicular
   1-Myristoylglycerophosphocholine [extracellular] → 1-Myristoylglycerophosphocholine [cytosol]
   Evidence: PMID 10856719

2556. Transport of 1-Pentadecanoylglycerophosphocholine, Sn1-Lpc (15:0), EC 3.6.3.44, 3.6.3.1
   ATP [cytosol] + H2O [cytosol] + 1-Pentadecanoylglycerophosphocholine, Sn1-Lpc (15:0) [cytosol] → ADP [cytosol] + H+ [cytosol] + Pi [cytosol] + 1-Pentadecanoylglycerophosphocholine, Sn1-Lpc (15:0) [extracellular]
   Genes: ABCB4 or ATP8B1 or ATP8B2 or ABCA1 or ATP10A
   Evidence: PMID 9070263, 11355874, 25947375

2557. Transport of 1-Pentadecanoylglycerophosphocholine, Sn1-Lpc (15:0), Vescicular
   1-Pentadecanoylglycerophosphocholine, Sn1-Lpc (15:0) [extracellular] → 1-Pentadecanoylglycerophosphocholine, Sn1-Lpc (15:0) [cytosol]
   Evidence: PMID 10856719

2558. Transport of 1-Octadeca-Trienoylglycerophosphocholine, Sn1-Lpc (18:3, Delta 9, 12, 15), EC 3.6.3.44, 3.6.3.1
   ATP [cytosol] + H2O [cytosol] + 1-Octadeca-Trienoylglycerophosphocholine, Sn1-Lpc (18:3, Delta 9, 12, 15) [cytosol] → ADP [cytosol] + H+ [cytosol] + Pi [cytosol] + 1-Octadeca-Trienoylglycerophosphocholine, Sn1-Lpc (18:3, Delta 9, 12, 15) [extracellular]
   Genes: ABCB4 or ATP8B1 or ATP8B2 or ABCA1 or ATP10A
   Evidence: PMID 9070263, 11355874, 25947375

2559. Transport of 1-Octadeca-Trienoylglycerophosphocholine, Sn1-Lpc (18:3, Delta 9, 12, 15), Vescicular
   1-Octadeca-Trienoylglycerophosphocholine, Sn1-Lpc (18:3, Delta 9, 12, 15) [extracellular] → 1-Octadeca-Trienoylglycerophosphocholine, Sn1-Lpc (18:3, Delta 9, 12, 15) [cytosol]
   Evidence: PMID 10856719

2560. Transport of 1-Octadeca-Trienoylglycerophosphocholine, Sn1-Lpc (18:3, Delta 6, 9, 12), EC 3.6.3.44, 3.6.3.1
   ATP [cytosol] + H2O [cytosol] + 1-Octadeca-Trienoylglycerophosphocholine, Sn1-Lpc (18:3, Delta 6, 9, 12) [cytosol] → ADP [cytosol] + H+ [cytosol] + Pi [cytosol] + 1-Octadeca-Trienoylglycerophosphocholine, Sn1-Lpc (18:3, Delta 6, 9, 12) [extracellular]
   Genes: ABCB4 or ATP8B1 or ATP8B2 or ABCA1 or ATP10A
   Evidence: PMID 9070263, 11355874, 25947375

2561. Transport of 1-Octadeca-Trienoylglycerophosphocholine, Sn1-Lpc (18:3, Delta 6, 9, 12), Vescicular
   1-Octadeca-Trienoylglycerophosphocholine, Sn1-Lpc (18:3, Delta 6, 9, 12) [extracellular] → 1-Octadeca-Trienoylglycerophosphocholine, Sn1-Lpc (18:3, Delta 6, 9, 12) [cytosol]
   Evidence: PMID 10856719

2562. Transport of 1-NoNADecanoylglycerophosphocholine, Sn1-Lpc (19:0), EC 3.6.3.44, 3.6.3.1
   ATP [cytosol] + H2O [cytosol] + 1-Nonadecanoylglycerophosphocholine, Sn1-Lpc (19:0) [cytosol] → ADP [cytosol] + H+ [cytosol] + Pi [cytosol] + 1-Nonadecanoylglycerophosphocholine, Sn1-Lpc (19:0) [extracellular]
   Genes: ABCB4 or ATP8B1 or ATP8B2 or ABCA1 or ATP10A
   Evidence: PMID 9070263, 11355874, 25947375

2563. Transport of 1-NoNADecanoylglycerophosphocholine, Sn1-Lpc (19:0), Vescicular, EC 3.6.3.44, 3.6.3.1
   1-Nonadecanoylglycerophosphocholine, Sn1-Lpc (19:0) [extracellular] → 1-Nonadecanoylglycerophosphocholine, Sn1-Lpc (19:0) [cytosol]
   Evidence: PMID 10856719

2564. Transport of 1-Eicosenoylglycerophosphocholine (Delta 11) , Sn1-Lpc (20:1), EC 3.6.3.44, 3.6.3.1
   ATP [cytosol] + H2O [cytosol] + 1-Eicosenoylglycerophosphocholine (Delta 11) ,Sn1-Lpc (20:1) [cytosol] → ADP [cytosol] + H+ [cytosol] + Pi [cytosol] + 1-Eicosenoylglycerophosphocholine (Delta 11) ,Sn1-Lpc (20:1) [extracellular]
   Genes: ABCB4 or ATP8B1 or ATP8B2 or ABCA1 or ATP10A
   Evidence: PMID 9070263, 11355874, 25947375

2565. Transport of 1-Eicosenoylglycerophosphocholine (Delta 11) , Sn1-Lpc (20:1), Vescicular, EC 3.6.3.44, 3.6.3.1
   1-Eicosenoylglycerophosphocholine (Delta 11) ,Sn1-Lpc (20:1) [extracellular] → 1-Eicosenoylglycerophosphocholine (Delta 11) ,Sn1-Lpc (20:1) [cytosol]
   Evidence: PMID 10856719

2566. Transport of 1-Dihomo-Linolenoylglycerophosphocholine (20:3, Delta 8, 11, 14), Lysopc A C20:3, EC 3.6.3.44, 3.6.3.1
   ATP [cytosol] + H2O [cytosol] + 1-Dihomo-Linolenoylglycerophosphocholine (20:3, Delta 8, 11, 14), Lysopc A C20:3 [cytosol] → ADP [cytosol] + H+ [cytosol] + Pi [cytosol] + 1-Dihomo-Linolenoylglycerophosphocholine (20:3, Delta 8, 11, 14), Lysopc A C20:3 [extracellular]
   Genes: ABCB4 or ATP8B1 or ATP8B2 or ABCA1 or ATP10A
   Evidence: PMID 9070263, 11355874, 25947375

2567. Transport of 1-Dihomo-Linolenoylglycerophosphocholine (20:3, Delta 8, 11, 14), Lysopc A C20:3, Vescicular, EC 3.6.3.44, 3.6.3.1
   1-Dihomo-Linolenoylglycerophosphocholine (20:3, Delta 8, 11, 14), Lysopc A C20:3 [extracellular] → 1-Dihomo-Linolenoylglycerophosphocholine (20:3, Delta 8, 11, 14), Lysopc A C20:3 [cytosol]
   Evidence: PMID 10856719

2568. Transport of 1-Eicosatetraenoylglycerophosphocholine (Delta 8, 11, 14, 17), Sn1-Lpc (20:4), EC 3.6.3.44, 3.6.3.1
   ATP [cytosol] + H2O [cytosol] + 1-Eicosatetraenoylglycerophosphocholine (Delta 8, 11, 14, 17), Sn1-Lpc (20:4) [cytosol] → ADP [cytosol] + H+ [cytosol] + Pi [cytosol] + 1-Eicosatetraenoylglycerophosphocholine (Delta 8, 11, 14, 17), Sn1-Lpc (20:4) [extracellular]
   Genes: ABCB4 or ATP8B1 or ATP8B2 or ABCA1 or ATP10A
   Evidence: PMID 9070263, 11355874, 25947375

2569. Transport of 1-Eicosatetraenoylglycerophosphocholine (Delta 8, 11, 14, 17), Sn1-Lpc (20:4), Vescicular, EC 3.6.3.44, 3.6.3.1
   1-Eicosatetraenoylglycerophosphocholine (Delta 8, 11, 14, 17), Sn1-Lpc (20:4) [extracellular] → 1-Eicosatetraenoylglycerophosphocholine (Delta 8, 11, 14, 17), Sn1-Lpc (20:4) [cytosol]
   Evidence: PMID 10856719

2570. Transport of 1-Eicosapentenoylglycerophosphocholine (Delta 5, 8, 11, 14, 17), Sn1-Lpc (20:5), EC 3.6.3.44, 3.6.3.1
   ATP [cytosol] + H2O [cytosol] + 1-Eicosapentenoylglycerophosphocholine (Delta 5, 8, 11, 14, 17), Sn1-Lpc (20:5) [cytosol] → ADP [cytosol] + H+ [cytosol] + Pi [cytosol] + 1-Eicosapentenoylglycerophosphocholine (Delta 5, 8, 11, 14, 17), Sn1-Lpc (20:5) [extracellular]
   Genes: ABCB4 or ATP8B1 or ATP8B2 or ABCA1 or ATP10A
   Evidence: PMID 9070263, 11355874, 25947375

2571. Transport of 1-Eicosapentenoylglycerophosphocholine (Delta 5, 8, 11, 14, 17), Sn1-Lpc (20:5), Vescicular, EC 3.6.3.44, 3.6.3.1
   1-Eicosapentenoylglycerophosphocholine (Delta 5, 8, 11, 14, 17), Sn1-Lpc (20:5) [extracellular] → 1-Eicosapentenoylglycerophosphocholine (Delta 5, 8, 11, 14, 17), Sn1-Lpc (20:5) [cytosol]
   Evidence: PMID 10856719

2572. Transport of 1-Docosatetraenoylglycerophosphocholine (Delta 7, 10, 13, 16), Sn1-Lpc (22:4), EC 3.6.3.44, 3.6.3.1
   ATP [cytosol] + H2O [cytosol] + 1-Docosatetraenoylglycerophosphocholine (Delta 7, 10, 13, 16), Sn1-Lpc (22:4) [cytosol] → ADP [cytosol] + H+ [cytosol] + Pi [cytosol] + 1-Docosatetraenoylglycerophosphocholine (Delta 7, 10, 13, 16), Sn1-Lpc (22:4) [extracellular]
   Genes: ABCB4 or ATP8B1 or ATP8B2 or ABCA1 or ATP10A
   Evidence: PMID 9070263, 11355874, 25947375

2573. Transport of 1-Docosatetraenoylglycerophosphocholine (Delta 7, 10, 13, 16), Sn1-Lpc (22:4), Vescicular, EC 3.6.3.44, 3.6.3.1
   1-Docosatetraenoylglycerophosphocholine (Delta 7, 10, 13, 16), Sn1-Lpc (22:4) [extracellular] → 1-Docosatetraenoylglycerophosphocholine (Delta 7, 10, 13, 16), Sn1-Lpc (22:4) [cytosol]
   Evidence: PMID 10856719

2574. Transport of 1-Docosapentenoylglycerophosphocholine (Delta 7, 10, 13, 16, 19), Sn1-Lpc (22:5)-W3, EC 3.6.3.44, 3.6.3.1
   ATP [cytosol] + H2O [cytosol] + 1-Docosapentenoylglycerophosphocholine (Delta 7, 10, 13, 16, 19), Sn1-Lpc (22:5)-W3 [cytosol] → ADP [cytosol] + H+ [cytosol] + Pi [cytosol] + 1-Docosapentenoylglycerophosphocholine (Delta 7, 10, 13, 16, 19), Sn1-Lpc (22:5)-W3 [extracellular]
   Genes: ABCB4 or ATP8B1 or ATP8B2 or ABCA1 or ATP10A
   Evidence: PMID 9070263, 11355874, 25947375

2575. Transport of 1-Docosapentenoylglycerophosphocholine (Delta 7, 10, 13, 16, 19), Sn1-Lpc (22:5)-W3, Vescicular, EC 3.6.3.44, 3.6.3.1
   1-Docosapentenoylglycerophosphocholine (Delta 7, 10, 13, 16, 19), Sn1-Lpc (22:5)-W3 [extracellular] → 1-Docosapentenoylglycerophosphocholine (Delta 7, 10, 13, 16, 19), Sn1-Lpc (22:5)-W3 [cytosol]
   Evidence: PMID 10856719

2576. Transport of 1-Docosapentenoylglycerophosphocholine (Delta 4, 7, 10, 13, 16), Sn1-Lpc (22:5)-W6, EC 3.6.3.44, 3.6.3.1
   ATP [cytosol] + H2O [cytosol] + 1-Docosapentenoylglycerophosphocholine (Delta 4, 7, 10, 13, 16), Sn1-Lpc (22:5)-W6 [cytosol] → ADP [cytosol] + H+ [cytosol] + Pi [cytosol] + 1-Docosapentenoylglycerophosphocholine (Delta 4, 7, 10, 13, 16), Sn1-Lpc (22:5)-W6 [extracellular]
   Genes: ABCB4 or ATP8B1 or ATP8B2 or ABCA1 or ATP10A
   Evidence: PMID 9070263, 11355874, 25947375

2577. Transport of 1-Docosapentenoylglycerophosphocholine (Delta 4, 7, 10, 13, 16), Sn1-Lpc (22:5)-W6, Vescicular, EC 3.6.3.44, 3.6.3.1
   1-Docosapentenoylglycerophosphocholine (Delta 4, 7, 10, 13, 16), Sn1-Lpc (22:5)-W6 [extracellular] → 1-Docosapentenoylglycerophosphocholine (Delta 4, 7, 10, 13, 16), Sn1-Lpc (22:5)-W6 [cytosol]
   Evidence: PMID 10856719

2578. Transport of 1-Lignocericylglycerophosphocholine (24:0), Lysopc A C24, EC 3.6.3.44, 3.6.3.1
   ATP [cytosol] + H2O [cytosol] + 1-Lignocericylglycerophosphocholine (24:0), Lysopc A C24 [cytosol] → ADP [cytosol] + H+ [cytosol] + Pi [cytosol] + 1-Lignocericylglycerophosphocholine (24:0), Lysopc A C24 [extracellular]
   Genes: ABCB4 or ATP8B1 or ATP8B2 or ABCA1 or ATP10A
   Evidence: PMID 9070263, 11355874, 25947375

2579. Transport of 1-Lignocericylglycerophosphocholine (24:0), Lysopc A C24, Vescicular, EC 3.6.3.44, 3.6.3.1
   1-Lignocericylglycerophosphocholine (24:0), Lysopc A C24 [extracellular] → 1-Lignocericylglycerophosphocholine (24:0), Lysopc A C24 [cytosol]
   Evidence: PMID 10856719

2580. Transport of 1-Oleoylglycerophosphocholine (Delta 9), EC 3.6.3.44, 3.6.3.1
   ATP [cytosol] + H2O [cytosol] + 1-Oleoylglycerophosphocholine (Delta 9) [cytosol] → ADP [cytosol] + H+ [cytosol] + Pi [cytosol] + 1-Oleoylglycerophosphocholine (Delta 9) [extracellular]
   Genes: ABCB4 or ATP8B1 or ATP8B2 or ABCA1 or ATP10A
   Evidence: PMID 9070263, 11355874, 25947375

2581. Transport of 1-Oleoylglycerophosphocholine (Delta 9), Vescicular, EC 3.6.3.44, 3.6.3.1
   1-Oleoylglycerophosphocholine (Delta 9) [extracellular] → 1-Oleoylglycerophosphocholine (Delta 9) [cytosol]
   Evidence: PMID 10856719

2582. Transport of 1-Palmitoleoylglycerophosphocholine (Delta 9), EC 3.6.3.44, 3.6.3.1
   ATP [cytosol] + H2O [cytosol] + 1-Palmitoleoylglycerophosphocholine (Delta 9) [cytosol] → ADP [cytosol] + H+ [cytosol] + Pi [cytosol] + 1-Palmitoleoylglycerophosphocholine (Delta 9) [extracellular]
   Genes: ABCB4 or ATP8B1 or ATP8B2 or ABCA1 or ATP10A
   Evidence: PMID 9070263, 11355874, 25947375

2583. Transport of 1-Palmitoleoylglycerophosphocholine (Delta 9), Vescicular, EC 3.6.3.44, 3.6.3.1
   1-Palmitoleoylglycerophosphocholine (Delta 9) [extracellular] → 1-Palmitoleoylglycerophosphocholine (Delta 9) [cytosol]
   Evidence: PMID 10856719

2584. Transport of 1-Stearoylglycerophosphocholine, EC 3.6.3.44, 3.6.3.1
   ATP [cytosol] + H2O [cytosol] + 1-Stearoylglycerophosphocholine [cytosol] → ADP [cytosol] + H+ [cytosol] + Pi [cytosol] + 1-Stearoylglycerophosphocholine [extracellular]
   Genes: ABCB4 or ATP8B1 or ATP8B2 or ABCA1 or ATP10A
   Evidence: PMID 9070263, 11355874, 25947375

2585. Transport of 1-Stearoylglycerophosphocholine, Vescicular, EC 3.6.3.44, 3.6.3.1
   1-Stearoylglycerophosphocholine [extracellular] → 1-Stearoylglycerophosphocholine [cytosol]
   Evidence: PMID 10856719

2586. Transport of 1-Didecanoylglycerophosphoethanolamine (C12:0 Pe), EC 3.6.3.1
   ATP [cytosol] + H2O [cytosol] + 1-Didecanoylglycerophosphoethanolamine (C12:0 Pe) [cytosol] → ADP [cytosol] + H+ [cytosol] + Pi [cytosol] + 1-Didecanoylglycerophosphoethanolamine (C12:0 Pe) [extracellular]
   Genes: ATP11A or ATP11C
   Evidence: PMID 25947375

2587. Transport of 1-Didecanoylglycerophosphoethanolamine (C12:0 Pe), Vescicular, EC 3.6.3.44, 3.6.3.1
   1-Didecanoylglycerophosphoethanolamine (C12:0 Pe) [extracellular] → 1-Didecanoylglycerophosphoethanolamine (C12:0 Pe) [cytosol]
   Evidence: PMID 10856719

2588. Transport of 1-Tridecanoylglycerophosphoethanolamine (C13:0 Pe), EC 3.6.3.1
   ATP [cytosol] + H2O [cytosol] + 1-Tridecanoylglycerophosphoethanolamine (C13:0 Pe) [cytosol] → ADP [cytosol] + H+ [cytosol] + Pi [cytosol] + 1-Tridecanoylglycerophosphoethanolamine (C13:0 Pe) [extracellular]
   Genes: ATP11A or ATP11C
   Evidence: PMID 25947375

2589. Transport of 1-Tridecanoylglycerophosphoethanolamine (C13:0 Pe), Vescicular, EC 3.6.3.44, 3.6.3.1
   1-Tridecanoylglycerophosphoethanolamine (C13:0 Pe) [extracellular] → 1-Tridecanoylglycerophosphoethanolamine (C13:0 Pe) [cytosol]
   Evidence: PMID 10856719

2590. Transport of 1-Myristoylglycerophosphoethanolamine (C14:0 Pe), EC 3.6.3.1
   ATP [cytosol] + H2O [cytosol] + 1-Myristoylglycerophosphoethanolamine (C14:0 Pe) [cytosol] → ADP [cytosol] + H+ [cytosol] + Pi [cytosol] + 1-Myristoylglycerophosphoethanolamine (C14:0 Pe) [extracellular]
   Genes: ATP11A or ATP11C
   Evidence: PMID 25947375

2591. Transport of 1-Myristoylglycerophosphoethanolamine (C14:0 Pe), Vescicular, EC 3.6.3.44, 3.6.3.1
   1-Myristoylglycerophosphoethanolamine (C14:0 Pe) [extracellular] → 1-Myristoylglycerophosphoethanolamine (C14:0 Pe) [cytosol]
   Evidence: PMID 10856719

2592. Transport of 1-Pentadecanoylglycerophosphoethanolamine (C15:0 Pe), EC 3.6.3.1
   ATP [cytosol] + H2O [cytosol] + 1-Pentadecanoylglycerophosphoethanolamine (C15:0 Pe) [cytosol] → ADP [cytosol] + H+ [cytosol] + Pi [cytosol] + 1-Pentadecanoylglycerophosphoethanolamine (C15:0 Pe) [extracellular]
   Genes: ATP11A or ATP11C
   Evidence: PMID 25947375

2593. Transport of 1-Pentadecanoylglycerophosphoethanolamine (C15:0 Pe), Vescicular, EC 3.6.3.44, 3.6.3.1
   1-Pentadecanoylglycerophosphoethanolamine (C15:0 Pe) [extracellular] → 1-Pentadecanoylglycerophosphoethanolamine (C15:0 Pe) [cytosol]
   Evidence: PMID 10856719

2594. Transport of 1-Hexadecenoylglycerophosphoethanolamine (C16:1 Pe, Delta 9), EC 3.6.3.1
   ATP [cytosol] + H2O [cytosol] + 1-Hexadecenoylglycerophosphoethanolamine (C16:1 Pe, Delta 9) [cytosol] → ADP [cytosol] + H+ [cytosol] + Pi [cytosol] + 1-Hexadecenoylglycerophosphoethanolamine (C16:1 Pe, Delta 9) [extracellular]
   Genes: ATP11A or ATP11C
   Evidence: PMID 25947375

2595. Transport of 1-Hexadecenoylglycerophosphoethanolamine (C16:1 Pe, Delta 9), Vescicular, EC 3.6.3.44, 3.6.3.1
   1-Hexadecenoylglycerophosphoethanolamine (C16:1 Pe, Delta 9) [extracellular] → 1-Hexadecenoylglycerophosphoethanolamine (C16:1 Pe, Delta 9) [cytosol]
   Evidence: PMID 10856719

2596. Transport of 1-Heptadecanoylglycerophosphoethanolamine (C17:0 Pe), EC 3.6.3.1
   ATP [cytosol] + H2O [cytosol] + 1-Heptadecanoylglycerophosphoethanolamine (C17:0 Pe) [cytosol] → ADP [cytosol] + H+ [cytosol] + Pi [cytosol] + 1-Heptadecanoylglycerophosphoethanolamine (C17:0 Pe) [extracellular]
   Genes: ATP11A or ATP11C
   Evidence: PMID 25947375

2597. Transport of 1-Heptadecanoylglycerophosphoethanolamine (C17:0 Pe), Vescicular, EC 3.6.3.44, 3.6.3.1
   1-Heptadecanoylglycerophosphoethanolamine (C17:0 Pe) [extracellular] → 1-Heptadecanoylglycerophosphoethanolamine (C17:0 Pe) [cytosol]
   Evidence: PMID 10856719

2598. 1-Eicosatrienoylglycerophosphoethanolamine (Delta 11, 14, 17), Lpe (20:3), EC 3.6.3.1
   ATP [cytosol] + H2O [cytosol] + 1-Eicosatrienoylglycerophosphoethanolamine (Delta 11, 14, 17), Lpe (20:3) [cytosol] → ADP [cytosol] + H+ [cytosol] + Pi [cytosol] + 1-Eicosatrienoylglycerophosphoethanolamine (Delta 11, 14, 17), Lpe (20:3) [extracellular]
   Genes: ATP11A or ATP11C
   Evidence: PMID 25947375

2599. 1-Eicosatrienoylglycerophosphoethanolamine (Delta 11, 14, 17), Lpe (20:3), Vescicular, EC 3.6.3.44, 3.6.3.1
   1-Eicosatrienoylglycerophosphoethanolamine (Delta 11, 14, 17), Lpe (20:3) [extracellular] → 1-Eicosatrienoylglycerophosphoethanolamine (Delta 11, 14, 17), Lpe (20:3) [cytosol]
   Evidence: PMID 10856719

2600. Transport of 1-Docosahexenoylglyceroethanolamine (Delta 4, 7, 10, 13, 16, 19), Lpe (22:6), EC 3.6.3.1
   ATP [cytosol] + H2O [cytosol] + 1-Docosahexenoylglyceroethanolamine (Delta 4, 7, 10, 13, 16, 19), Lpe (22:6) [cytosol] → ADP [cytosol] + H+ [cytosol] + Pi [cytosol] + 1-Docosahexenoylglyceroethanolamine (Delta 4, 7, 10, 13, 16, 19), Lpe (22:6) [extracellular]
   Genes: ATP11A or ATP11C
   Evidence: PMID 25947375

2601. Transport of 1-Docosahexenoylglyceroethanolamine (Delta 4, 7, 10, 13, 16, 19), Lpe (22:6), Vescicular, EC 3.6.3.44, 3.6.3.1
   1-Docosahexenoylglyceroethanolamine (Delta 4, 7, 10, 13, 16, 19), Lpe (22:6) [extracellular] → 1-Docosahexenoylglyceroethanolamine (Delta 4, 7, 10, 13, 16, 19), Lpe (22:6) [cytosol]
   Evidence: PMID 10856719

2602. Transport of 2-Linoleoylglycerophosphoethanolamine, EC 3.6.3.1
   ATP [cytosol] + H2O [cytosol] + 2-Linoleoylglycerophosphoethanolamine [cytosol] → ADP [cytosol] + H+ [cytosol] + Pi [cytosol] + 2-Linoleoylglycerophosphoethanolamine [extracellular]
   Genes: ATP11A or ATP11C
   Evidence: PMID 25947375

2603. Transport of 2-Linoleoylglycerophosphoethanolamine, Vescicular, EC 3.6.3.44, 3.6.3.1
   2-Linoleoylglycerophosphoethanolamine [extracellular] → 2-Linoleoylglycerophosphoethanolamine [cytosol]
   Evidence: PMID 10856719

2604. Transport of 1-Arachidonoyl-Sn-Glycero-3-Phosphoethanolamine, EC 3.6.3.1
   ATP [cytosol] + H2O [cytosol] + 1-Arachidonoyl-Sn-Glycero-3-Phosphoethanolamine [cytosol] → ADP [cytosol] + H+ [cytosol] + Pi [cytosol] + 1-Arachidonoyl-Sn-Glycero-3-Phosphoethanolamine [extracellular]
   Genes: ATP11A or ATP11C
   Evidence: PMID 25947375

2605. Transport of 1-Arachidonoyl-Sn-Glycero-3-Phosphoethanolamine, Vescicular, EC 3.6.3.44, 3.6.3.1
   1-Arachidonoyl-Sn-Glycero-3-Phosphoethanolamine [extracellular] → 1-Arachidonoyl-Sn-Glycero-3-Phosphoethanolamine [cytosol]
   Evidence: PMID 10856719

2606. Transport of 1-Dihomo-Linolenoylglycerophosphoethanolamine (20:3, Delta 8, 11, 14), EC 3.6.3.1
   ATP [cytosol] + H2O [cytosol] + 1-Dihomo-Linolenoylglycerophosphoethanolamine (20:3, Delta 8, 11, 14) [cytosol] → ADP [cytosol] + H+ [cytosol] + Pi [cytosol] + 1-Dihomo-Linolenoylglycerophosphoethanolamine (20:3, Delta 8, 11, 14) [extracellular]
   Genes: ATP11A or ATP11C
   Evidence: PMID 25947375

2607. Transport of 1-Dihomo-Linolenoylglycerophosphoethanolamine (20:3, Delta 8, 11, 14), Vescicular, EC 3.6.3.44, 3.6.3.1
   1-Dihomo-Linolenoylglycerophosphoethanolamine (20:3, Delta 8, 11, 14) [extracellular] → 1-Dihomo-Linolenoylglycerophosphoethanolamine (20:3, Delta 8, 11, 14) [cytosol]
   Evidence: PMID 10856719

2608. Transport of 1-Linoleoylglycerophosphoethanolamine (Delta 9, 12), EC 3.6.3.1
   ATP [cytosol] + H2O [cytosol] + 1-Linoleoylglycerophosphoethanolamine (Delta 9,12) [cytosol] → ADP [cytosol] + H+ [cytosol] + Pi [cytosol] + 1-Linoleoylglycerophosphoethanolamine (Delta 9,12) [extracellular]
   Genes: ATP11A or ATP11C
   Evidence: PMID 25947375

2609. Transport of 1-Linoleoylglycerophosphoethanolamine (Delta 9, 12), Vescicular, EC 3.6.3.44, 3.6.3.1
   1-Linoleoylglycerophosphoethanolamine (Delta 9,12) [extracellular] → 1-Linoleoylglycerophosphoethanolamine (Delta 9,12) [cytosol]
   Evidence: PMID 10856719

2610. Transport of 1-Palmitoylglycerophosphoethanolamine, EC 3.6.3.1
   ATP [cytosol] + H2O [cytosol] + 1-Palmitoylglycerophosphoethanolamine [cytosol] → ADP [cytosol] + H+ [cytosol] + Pi [cytosol] + 1-Palmitoylglycerophosphoethanolamine [extracellular]
   Genes: ATP11A or ATP11C
   Evidence: PMID 25947375

2611. Transport of 1-Palmitoylglycerophosphoethanolamine, Vescicular, EC 3.6.3.1
   1-Palmitoylglycerophosphoethanolamine [extracellular] → 1-Palmitoylglycerophosphoethanolamine [cytosol]
   Evidence: PMID 10856719

2612. Transport of 1-Oleoylglycerophosphoethanolamine (Delta 9), EC 3.6.3.1
   ATP [cytosol] + H2O [cytosol] + 1-Oleoylglycerophosphoethanolamine (Delta 9) [cytosol] → ADP [cytosol] + H+ [cytosol] + Pi [cytosol] + 1-Oleoylglycerophosphoethanolamine (Delta 9) [extracellular]
   Genes: ATP11A or ATP11C
   Evidence: PMID 25947375

2613. Transport of 1-Oleoylglycerophosphoethanolamine (Delta 9), Vescicular, EC 3.6.3.1
   1-Oleoylglycerophosphoethanolamine (Delta 9) [extracellular] → 1-Oleoylglycerophosphoethanolamine (Delta 9) [cytosol]
   Evidence: PMID 10856719

2614. Transport of 1-Palmitoylglycerophosphocholine, EC 3.6.3.44, 3.6.3.1
   ATP [cytosol] + H2O [cytosol] + 1-Palmitoylglycerophosphocholine [cytosol] → ADP [cytosol] + H+ [cytosol] + Pi [cytosol] + 1-Palmitoylglycerophosphocholine [extracellular]
   Genes: ABCB4 or ATP8B1 or ATP8B2 or ABCA1 or ATP10A
   Evidence: PMID 9070263, 11355874, 25947375

2615. Transport of 1-Palmitoylglycerophosphocholine, Vescicular, EC 3.6.3.44, 3.6.3.1
   1-Palmitoylglycerophosphocholine [extracellular] → 1-Palmitoylglycerophosphocholine [cytosol]
   Evidence: PMID 10856719

2616. Transport of 1-Stearoylglycerophosphoethanolamine, EC 3.6.3.1
   ATP [cytosol] + H2O [cytosol] + 1-Stearoylglycerophosphoethanolamine [cytosol] → ADP [cytosol] + H+ [cytosol] + Pi [cytosol] + 1-Stearoylglycerophosphoethanolamine [extracellular]
   Genes: ATP11A or ATP11C
   Evidence: PMID 25947375

2617. Transport of 1-Stearoylglycerophosphoethanolamine, Vescicular, EC 3.6.3.1
   1-Stearoylglycerophosphoethanolamine [extracellular] → 1-Stearoylglycerophosphoethanolamine [cytosol]
   Evidence: PMID 10856719

2618. Transport of Sphingomyelin (D18:0/24:1), Active Transport, EC 3.6.3.44
   ATP [cytosol] + H2O [cytosol] + Sm (D18:0/24:1), Sphingomyelin [cytosol] → ADP [cytosol] + H+ [cytosol] + Pi [cytosol] + Sm (D18:0/24:1), Sphingomyelin [extracellular]
   Genes: ABCB1 or ABCC1

2619. Transport of Sphingomyelin (D18:0/24:1) Vescicular Transport, EC 3.6.3.1
   Sm (D18:0/24:1), Sphingomyelin [extracellular] → Sm (D18:0/24:1), Sphingomyelin [cytosol]
   Evidence: PMID 11581500, 10856719

2620. Transport of Sphingomyelin (D18:1/14:0), Active Transport, EC 3.6.3.44
   ATP [cytosol] + H2O [cytosol] + Sm (D18:1/14:0), Sphingomyelin [cytosol] → ADP [cytosol] + H+ [cytosol] + Pi [cytosol] + Sm (D18:1/14:0), Sphingomyelin [extracellular]
   Genes: ABCB1 or ABCC1

2621. Transport of Sphingomyelin (D18:1/14:0), Vescicular Transport, EC 3.6.3.1
   Sm (D18:1/14:0), Sphingomyelin [extracellular] → Sm (D18:1/14:0), Sphingomyelin [cytosol]
   Evidence: PMID 11581500, 10856719

2622. Transport of Sphingomyelin (D18:1/15:0), Active Transport, EC 3.6.3.44
   ATP [cytosol] + H2O [cytosol] + Sm (D18:1/15:0), Sphingomyelin [cytosol] → ADP [cytosol] + H+ [cytosol] + Pi [cytosol] + Sm (D18:1/15:0), Sphingomyelin [extracellular]
   Genes: ABCB1 or ABCC1

2623. Transport of Sphingomyelin (D18:1/15:0), Vescicular Transport, EC 3.6.3.1
   Sm (D18:1/15:0), Sphingomyelin [extracellular] → Sm (D18:1/15:0), Sphingomyelin [cytosol]
   Evidence: PMID 11581500, 10856719

2624. Transport of Sphingomyelin (D18:1/16:0), Active Transport, EC 3.6.3.44
   ATP [cytosol] + H2O [cytosol] + Sm (D18:1/16:0), Sphingomyelin [cytosol] → ADP [cytosol] + H+ [cytosol] + Pi [cytosol] + Sm (D18:1/16:0), Sphingomyelin [extracellular]
   Genes: ABCB1 or ABCC1

2625. Transport of Sphingomyelin (D18:1/16:0), Vescicular Transport, EC 3.6.3.1
   Sm (D18:1/16:0), Sphingomyelin [extracellular] → Sm (D18:1/16:0), Sphingomyelin [cytosol]
   Evidence: PMID 11581500, 10856719

2626. Transport of Sphingomyelin (D18:1/16:1), Active Transport, EC 3.6.3.44
   ATP [cytosol] + H2O [cytosol] + Sm (D18:1/16:1), Sphingomyelin [cytosol] → ADP [cytosol] + H+ [cytosol] + Pi [cytosol] + Sm (D18:1/16:1), Sphingomyelin [extracellular]
   Genes: ABCB1 or ABCC1

2627. Transport of Sphingomyelin (D18:1/16:1), Vescicular Transport, EC 3.6.3.1
   Sm (D18:1/16:1), Sphingomyelin [extracellular] → Sm (D18:1/16:1), Sphingomyelin [cytosol]
   Evidence: PMID 11581500, 10856719

2628. Transport of Sphingomyelin (D18:1/17:0), Active, EC 3.6.3.44
   ATP [cytosol] + H2O [cytosol] + Sm (D18:1/17:0), Sphingomyelin [cytosol] → ADP [cytosol] + H+ [cytosol] + Pi [cytosol] + Sm (D18:1/17:0), Sphingomyelin [extracellular]
   Genes: ABCB1 or ABCC1

2629. Transport of Sphingomyelin (D18:1/17:0), Vescicular, EC 3.6.3.1
   Sm (D18:1/17:0), Sphingomyelin [extracellular] → Sm (D18:1/17:0), Sphingomyelin [cytosol]
   Evidence: PMID 11581500, 10856719

2630. Transport of Sphingomyelin (D18:1/18:0), Active, EC 3.6.3.44
   ATP [cytosol] + H2O [cytosol] + Sm (D18:1/18:0), Sphingomyelin [cytosol] → ADP [cytosol] + H+ [cytosol] + Pi [cytosol] + Sm (D18:1/18:0), Sphingomyelin [extracellular]
   Genes: ABCB1 or ABCC1

2631. Transport of Sphingomyelin (D18:1/18:0), Vescicular
   Sm (D18:1/18:0), Sphingomyelin [extracellular] → Sm (D18:1/18:0), Sphingomyelin [cytosol]
   Evidence: PMID 11581500, 10856719

2632. Transport of Sphingomyelin (D18:1/18:1), Active, EC 3.6.3.44
   ATP [cytosol] + H2O [cytosol] + Sm (D18:1/18:1), Sphingomyelin [cytosol] → ADP [cytosol] + H+ [cytosol] + Pi [cytosol] + Sm (D18:1/18:1), Sphingomyelin [extracellular]
   Genes: ABCB1 or ABCC1

2633. Transport of Sphingomyelin (D18:1/18:1), Vescicular
   Sm (D18:1/18:1), Sphingomyelin [extracellular] → Sm (D18:1/18:1), Sphingomyelin [cytosol]
   Evidence: PMID 11581500, 10856719

2634. Transport of Sphingomyelin (D18:1/20:0), Active, EC 3.6.3.44
   ATP [cytosol] + H2O [cytosol] + Sm (D18:1/20:0), Sphingomyelin [cytosol] → ADP [cytosol] + H+ [cytosol] + Pi [cytosol] + Sm (D18:1/20:0), Sphingomyelin [extracellular]
   Genes: ABCB1 or ABCC1

2635. Transport of Sphingomyelin (D18:1/20:0), Vescicular
   Sm (D18:1/20:0), Sphingomyelin [extracellular] → Sm (D18:1/20:0), Sphingomyelin [cytosol]
   Evidence: PMID 11581500, 10856719

2636. Transport of Sphingomyelin (D18:1/20:1), Active, EC 3.6.3.44
   ATP [cytosol] + H2O [cytosol] + Sm (D18:1/20:1), Sphingomyelin [cytosol] → ADP [cytosol] + H+ [cytosol] + Pi [cytosol] + Sm (D18:1/20:1), Sphingomyelin [extracellular]
   Genes: ABCB1 or ABCC1

2637. Transport of Sphingomyelin (D18:1/20:1), Vescicular
   Sm (D18:1/20:1), Sphingomyelin [extracellular] → Sm (D18:1/20:1), Sphingomyelin [cytosol]
   Evidence: PMID 11581500, 10856719

2638. Transport of Sphingomyelin (D18:1/21:0), Active, EC 3.6.3.44
   ATP [cytosol] + H2O [cytosol] + Sm (D18:1/21:0), Sphingomyelin [cytosol] → ADP [cytosol] + H+ [cytosol] + Pi [cytosol] + Sm (D18:1/21:0), Sphingomyelin [extracellular]
   Genes: ABCB1 or ABCC1

2639. Transport of Sphingomyelin (D18:1/21:0), Vescicular
   Sm (D18:1/21:0), Sphingomyelin [extracellular] → Sm (D18:1/21:0), Sphingomyelin [cytosol]
   Evidence: PMID 11581500, 10856719

2640. Transport of Sphingomyelin (D18:1/22:0), Active Transport, EC 3.6.3.44
   ATP [cytosol] + H2O [cytosol] + Sm (D18:1/22:0), Sphingomyelin [cytosol] → ADP [cytosol] + H+ [cytosol] + Pi [cytosol] + Sm (D18:1/22:0), Sphingomyelin [extracellular]
   Genes: ABCB1 or ABCC1

2641. Transport of Sphingomyelin (D18:1/22:0), Vescicular Transport
   Sm (D18:1/22:0), Sphingomyelin [extracellular] → Sm (D18:1/22:0), Sphingomyelin [cytosol]
   Evidence: PMID 11581500, 10856719

2642. Transport of Sphingomyelin (D18:1/22:1), Active, EC 3.6.3.44
   ATP [cytosol] + H2O [cytosol] + Sm (D18:1/22:1), Sphingomyelin [cytosol] → ADP [cytosol] + H+ [cytosol] + Pi [cytosol] + Sm (D18:1/22:1), Sphingomyelin [extracellular]
   Genes: ABCB1 or ABCC1

2643. Transport of Sphingomyelin (D18:1/22:1), Vescicular
   Sm (D18:1/22:1), Sphingomyelin [extracellular] → Sm (D18:1/22:1), Sphingomyelin [cytosol]
   Evidence: PMID 11581500, 10856719

2644. Transport of Sphingomyelin (D18:1/23:0), Active, EC 3.6.3.44
   ATP [cytosol] + H2O [cytosol] + Sm (D18:1/23:0), Sphingomyelin [cytosol] → ADP [cytosol] + H+ [cytosol] + Pi [cytosol] + Sm (D18:1/23:0), Sphingomyelin [extracellular]
   Genes: ABCB1 or ABCC1

2645. Transport of Sphingomyelin (D18:1/23:0), Vescicular
   Sm (D18:1/23:0), Sphingomyelin [extracellular] → Sm (D18:1/23:0), Sphingomyelin [cytosol]
   Evidence: PMID 11581500, 10856719

2646. Transport of Sphingomyelin (D18:0/24:0), Active Transport, EC 3.6.3.44
   ATP [cytosol] + H2O [cytosol] + Sm (D18:0/24:0), Sphingomyelin [cytosol] → ADP [cytosol] + H+ [cytosol] + Pi [cytosol] + Sm (D18:0/24:0), Sphingomyelin [extracellular]
   Genes: ABCB1 or ABCC1

2647. Transport of Sphingomyelin (D18:0/24:0), Vescicular Transport
   Sm (D18:0/24:0), Sphingomyelin [extracellular] → Sm (D18:0/24:0), Sphingomyelin [cytosol]
   Evidence: PMID 11581500, 10856719

2648. Transport of Sphingomyelin (D18:0/25:0), Active Transport, EC 3.6.3.44
   ATP [cytosol] + H2O [cytosol] + Sm (D18:0/25:0), Sphingomyelin [cytosol] → ADP [cytosol] + H+ [cytosol] + Pi [cytosol] + Sm (D18:0/25:0), Sphingomyelin [extracellular]
   Genes: ABCB1 or ABCC1

2649. Transport of Sphingomyelin (D18:0/25:0), Vescicular Transport
   Sm (D18:0/25:0), Sphingomyelin [extracellular] → Sm (D18:0/25:0), Sphingomyelin [cytosol]
   Evidence: PMID 11581500, 10856719

2650. Facilitated Diffusion via Aquaporin into Extracellular Space, EC 3.6.3.44
   methylamine [cytosol] ⇌ methylamine [extracellular]
   Genes: AQP8
   Evidence: PMID 15948717

2651. Transport via Proton Antiport (Ammonium Transporter Rh Type C Or Type B) into Extracellular Space
   H+ [cytosol] + methylamine [extracellular] ⇌ H+ [extracellular] + methylamine [cytosol]
   Genes: RHBG or RHCG

2652. Transport As Vitamin D
   calcitriol [extracellular] → calcitriol [cytosol]
   Genes: NPC1L1 or SCARB1 or CD36

2653. Assumed Passive Diffusion into Extracellular Space
   calcitriol [cytosol] → calcitriol [extracellular]